Anthocyanin biosynthesis in Lacticaseibacillus paracasei
Subsystem of Lactobacillus paracasei strain RI-195 (Tjmoutinho/Lactobacillus), a genome-scale metabolic model of Lacticaseibacillus paracasei. It holds 6 reactions and 1 gene.
The model file names no subsystems; reactions are grouped by the subsystem or pathway that their identifiers have in BiGG, VMH, KEGG or MetaCyc, so a group may be only a fragment of its pathway.

1. hydroxycinnamoyl-CoA:anthocyanidin 3,5-diglucoside 5-O-glucoside-6'''-O-hydroxycinnamoyltransferase, EC 2.3.1.153
   4-Coumaroyl-CoA + Pelargonin <-> CoA + Pelargonidin 3-O-beta-D-glucoside 5-O-(6-coumaroyl-beta-D-glucoside)  (cytosol)
   Genes: 1597__SBML_DOTlSBML_DOT__peg_._517

2. hydroxycinnamoyl-CoA:anthocyanidin 3,5-diglucoside 5-O-glucoside-6'''-O-hydroxycinnamoyltransferase, EC 2.3.1.153
   Caffeoyl-CoA + Cyanin <-> CoA + Cyanidin 3-glucoside 5-caffeoylglucoside  (cytosol)
   Genes: 1597__SBML_DOTlSBML_DOT__peg_._517

3. hydroxycinnamoyl-CoA:anthocyanidin 3,5-diglucoside 5-O-glucoside-6'''-O-hydroxycinnamoyltransferase, EC 2.3.1.153
   Caffeoyl-CoA + Delphin <-> CoA + Delphinidin 3-glucoside 5-caffoyl-glucoside  (cytosol)
   Genes: 1597__SBML_DOTlSBML_DOT__peg_._517

4. hydroxycinnamoyl-CoA:anthocyanidin 3,5-diglucoside 5-O-glucoside-6'''-O-hydroxycinnamoyltransferase, EC 2.3.1.153
   4-Coumaroyl-CoA + Delphin <-> CoA + Delphinidin 3-O-beta-D-glucoside 5-O-(6-coumaroyl-beta-D-glucoside)  (cytosol)
   Genes: 1597__SBML_DOTlSBML_DOT__peg_._517

5. hydroxycinnamoyl-CoA:anthocyanidin 3,5-diglucoside 5-O-glucoside-6'''-O-hydroxycinnamoyltransferase, EC 2.3.1.153
   Caffeoyl-CoA + Pelargonin <-> CoA + Pelargonidin 3-glucoside 5-caffeoylglucoside  (cytosol)
   Genes: 1597__SBML_DOTlSBML_DOT__peg_._517

6. hydroxycinnamoyl-CoA:anthocyanidin 3,5-diglucoside 5-O-glucoside-6'''-O-hydroxycinnamoyltransferase, EC 2.3.1.153
   4-Coumaroyl-CoA + Cyanin <-> CoA + Cyanidin 3-O-beta-D-glucoside 5-O-(6-coumaroyl-beta-D-glucoside)  (cytosol)
   Genes: 1597__SBML_DOTlSBML_DOT__peg_._517